AGORA2 Helicobacter pylori Hp M2: Purine synthesis
Organism: Helicobacter pylori Hp M2
11 reactions and 6 genes.
Reactions are grouped by the subsystem they have in other AGORA2 strains.

1. adenylsuccinate lyase (ADSL1r), EC 4.3.2.2
   N6-(1,2-Dicarboxyethyl)-AMP <-> AMP + Fumarate  (cytoplasm)
   Genes: AYS02_RS02580 or WP_000893805.1 or AYS02_RS02580 or WP_000893805.1

2. adenylosuccinate lyase (ADSL2r), EC 4.3.2.2
   (S)-2-[5-Amino-1-(5-phospho-D-ribosyl)imidazole-4-carboxamido]succinate <-> 5-Amino-1-(5-Phospho-D-ribosyl)imidazole-4-carboxamide + Fumarate  (cytoplasm)
   Genes: AYS02_RS02580 or WP_000893805.1 or AYS02_RS02580 or WP_000893805.1

3. Phosphoribosylaminoimidazolecarboxamide Formyltransferase (AICART), EC 2.1.2.3
   10-Formyltetrahydrofolate + 5-Amino-1-(5-Phospho-D-ribosyl)imidazole-4-carboxamide <-> 5-Formamido-1-(5-phospho-D-ribosyl)imidazole-4-carboxamide + 5,6,7,8-Tetrahydrofolate  (cytoplasm)

4. IMP Cyclohydrolase (IMPC), EC 2.1.2.3, 3.5.4.10
   H2O + IMP <-> 5-Formamido-1-(5-phospho-D-ribosyl)imidazole-4-carboxamide  (cytoplasm)

5. Glutamine Phosphoribosyldiphosphate Amidotransferase (GLUPRT), EC 2.4.2.14
   L-glutamine + H2O + 5-Phospho-alpha-D-ribose 1-diphosphate -> L-glutamate + Diphosphate + 5-Phospho-beta-D-ribosylamine  (cytoplasm)
   Genes: AYS02_RS06600 or WP_000789859.1

6. phosphoribosylglycinamide synthetase (PRAGS), EC 6.3.4.13
   ATP + Glycine + 5-Phospho-beta-D-ribosylamine -> ADP + N1-(5-Phospho-D-ribosyl)glycinamide + H+ + phosphate  (cytoplasm)
   Genes: 992118.3.1309.peg

7. phosphoribosylglycinamide formyltransferase, irreversible (GARFTi), EC 2.1.2.2
   10-Formyltetrahydrofolate + N1-(5-Phospho-D-ribosyl)glycinamide -> N2-Formyl-N1-(5-phospho-D-ribosyl)glycinamide + H+ + 5,6,7,8-Tetrahydrofolate  (cytoplasm)

8. Phosphoribosylformylglycinamidine Synthase (PRFGS), EC 6.3.5.3
   ATP + N2-Formyl-N1-(5-phospho-D-ribosyl)glycinamide + L-glutamine + H2O -> ADP + 2-(Formamido)-N1-(5-phospho-D-ribosyl)acetamidine + L-glutamate + H+ + phosphate  (cytoplasm)

9. phosphoribosylaminoimidazole synthase (PRAIS), EC 6.3.3.1
   ATP + 2-(Formamido)-N1-(5-phospho-D-ribosyl)acetamidine -> ADP + 5-amino-1-(5-phospho-D-ribosyl)imidazole + 2 H+ + phosphate  (cytoplasm)
   Genes: 992118.3.543_11.peg

10. Phosphoribosylaminoimidazole carboxylase (AIRC4), EC 4.1.1.21
   5-amino-1-(5-phospho-D-ribosyl)imidazole + ATP + Bicarbonate -> 5-amino-1-(5-phospho-D-ribosyl)imidazole-4-carboxylate + ADP + H+ + phosphate  (cytoplasm)

11. phosphoribosylaminoimidazolesuccinocarboxamide synthase (PRASCSi), EC 6.3.2.6
   5-amino-1-(5-phospho-D-ribosyl)imidazole-4-carboxylate + L-aspartate + ATP -> (S)-2-[5-Amino-1-(5-phospho-D-ribosyl)imidazole-4-carboxamido]succinate + ADP + H+ + phosphate  (cytoplasm)

Genes: AYS02_RS02580, WP_000893805.1, AYS02_RS06600, WP_000789859.1, 992118.3.1309.peg, 992118.3.543_11.peg